isoleucinebiosynthesisIV in an organism or community that the file does not name
Subsystem of PlantCoreMetabolism v2.0.0 (cropsinsilico/tissue-specific-FBA-models), a genome-scale metabolic model of an organism or community that the file does not name. It holds 5 reactions.

- 2-OXOBUTANOATE + Pyruvate + H+ -> CARBON-DIOXIDE + 2-ACETO-2-HYDROXY-BUTYRATE in the plastid. ACETOOHBUTSYN-RXN:Acetolactate synthase (EC 2.2.1.6), no gene assigned.
- NADPH + 2-ACETO-2-HYDROXY-BUTYRATE + H+ -> 1-KETO-2-METHYLVALERATE + NADP in the plastid. ACETOOHBUTREDUCTOISOM-RXN:Ketol-acid reductoisomerase (EC 1.1.1.86), no gene assigned.
- 1-KETO-2-METHYLVALERATE -> H2O + 2-KETO-3-METHYL-VALERATE in the plastid. DIHYDROXYMETVALDEHYDRAT-RXN:Dihydroxy-acid dehydratase (EC 4.2.1.9), no gene assigned.
- 2-KETOGLUTARATE + L-Isoleucine <-> L-Glutamate + 2-KETO-3-METHYL-VALERATE in the plastid. BRANCHED-CHAINAMINOTRANSFERILEU-RXN:Branched-chain amino acid aminotransferase (EC 2.6.1.42), no gene assigned.
- L-Isoleucine + 2-KETOGLUTARATE <-> L-Glutamate + 2-KETO-3-METHYL-VALERATE in the mitochondrion. BRANCHED-CHAINAMINOTRANSFERILEU-RXN:Branched-chain amino acid aminotransferase (EC 2.6.1.42), no gene assigned.